One subsystem of Geobacillus thermoglucosidasius genome-scale model (biosustain/p-thermo), a genome-scale metabolic model of an organism or community that the file does not name: 621 reactions and 646 genes (part 2 of 3).

209. R00770, EC 2.7.1.11
   Inosine tripolyphosphate + Neuberg ester <=> Inosine 5’-diphosphate + D-Fructose 1,6-bisphosphate  (cytosol)
   Genes: Gthg02999

210. R01068, EC 4.1.2.13
   D-Fructose 1,6-bisphosphate <=> Glyceraldehyde 3-phosphate + 3-Hydroxy-2-oxopropyl phosphate  (cytosol)
   Genes: Gthg04098

211. R01067, EC 2.2.1.1
   Neuberg ester + Glyceraldehyde 3-phosphate <=> D-Xylulose 5-phosphate + D-Erythrose 4-phosphate  (cytosol)
   Genes: Gthg00906

212. R01639, EC 2.7.1.17
   tRNA(Glu) + D-Lyxulose <=> D-Xylulose 5-phosphate + ADP  (cytosol)
   Genes: Gthg01372

213. R05850, EC 5.1.3.4
   L-Ribulose 5-phosphate <=> D-Xylulose 5-phosphate  (cytosol)
   Genes: Gthg01449

214. R06861, EC 2.2.1.1, 2.2.1.3
   D-Xylulose 5-phosphate + Thiamin pyrophosphate <=> Glyceraldehyde 3-phosphate + alpha,beta-Dihydroxyethyl-TPP  (cytosol)
   Genes: Gthg00906

215. R07456, EC 4.3.3.6
   Glyceraldehyde 3-phosphate + D-Ribulose 5-phosphate + L-Glutamine <=> Pyridoxal 5’-phosphate + Glutamate + Orthophosphoric acid + 3 H2O  (cytosol)
   Genes: Gthg03943 or Gthg03944

216. R00667, EC 2.6.1.13
   (S)-2,5-Diaminovaleric acid + Oxoglutaric acid <=> L-Glutamate 5-semialdehyde + Glutamate  (cytosol)
   Genes: Gthg00237

217. R00668, EC 2.6.1.13, 2.6.1.68
   Oxoglutaric acid + (S)-2,5-Diaminovaleric acid <=> delta-1-Pyrroline-5-carboxylate + Glutamate + H2O  (cytosol)
   Genes: Gthg00237

218. R00707, EC 1.2.1.88
   (S)-1-Pyrroline-5-carboxylate + Nadide + 2 H2O <=> Reduced nicotinamide adenine dinucleotide + Glutamate + H+  (cytosol)
   Genes: Gthg04371

219. R00708, EC 1.2.1.88
   2 H2O + NADP+ + (S)-1-Pyrroline-5-carboxylate <=> Reduced nicotinamide adenine dinucleotide phosphate + Glutamate + H+  (cytosol)
   Genes: Gthg04371

220. R00768, EC 2.6.1.16
   L-Glutamine + Neuberg ester <=> D-Glucosamine phosphate + Glutamate  (cytosol)
   Genes: Gthg03745

221. R00895, EC 2.6.1.1, 2.6.1.3
   L-Cysteine + Oxoglutaric acid <=> 3-Mercaptopyruvate + Glutamate  (cytosol)
   Genes: Gthg00466 or Gthg02360

222. R00908, EC 2.6.1.19, 2.6.1.55
   Oxoglutaric acid + 3-Aminopropionic acid <=> 3-Oxopropanoate + Glutamate  (cytosol)
   Genes: Gthg01316 or Gthg01320

223. R00986, EC 4.1.3.27
   (3R,4R)-3-[(1-Carboxyethenyl)oxy]-4-hydroxycyclohexa-1,5-diene-1-carboxylate + L-Glutamine <=> Anthranilate + Glutamate + Pyruvic acid  (cytosol)
   Genes: Gthg03874 or Gthg02393

224. R00750, EC 4.1.3.39
   4-Hydroxy-2-oxopentanoate <=> Pyruvic acid + Acetaldehyde  (cytosol)
   Genes: Gthg04766 or Gthg01718 or Gthg02109

225. R00782, EC 4.4.1.1, 4.4.1.8
   L-Cysteine + H2O <=> Hydrogen sulfide + Ammonia + Pyruvic acid  (cytosol)
   Genes: Gthg00381 or Gthg02771

226. R01285
   L-2-Amino-4-mercaptobutyric acid + Ammonia + Pyruvic acid <=> Cystathionine + H2O  (cytosol)
   Genes: Gthg00381 or Gthg02771

227. R02508, EC 2.5.1.48
   Butanedionic acid + Cystathionine <=> O4-Succinyl-L-homoserine + L-Cysteine  (cytosol)
   Genes: Gthg00380

228. R01777, EC 2.3.1.46
   2-Amino-4-hydroxybutyric acid + Succinyl coenzyme A <=> O4-Succinyl-L-homoserine + CoA-SH  (cytosol)
   Genes: Gthg01474

229. R00830, EC 2.3.1.37
   Gly + Succinyl coenzyme A <=> CoA-SH + CO2 + 5-Amino-4-oxovaleric acid  (cytosol)
   Genes: Gthg04697

230. R00922, EC 1.2.1.27
   Nadide + CoA-SH + 3-Oxo-2-methylpropanoate <=> Propionyl coenzyme A + CO2 + Reduced nicotinamide adenine dinucleotide + H+  (cytosol)
   Genes: Gthg01271 or Gthg01006

231. R00519, EC 1.2.1.2
   Nadide + Formic acid <=> CO2 + Reduced nicotinamide adenine dinucleotide + H+  (cytosol)
   Genes: Gthg04647

232. R00717, EC 1.1.1.26, 1.1.1.29
   Nadide + Glycolate <=> Reduced nicotinamide adenine dinucleotide + Glyoxalate + H+  (cytosol)
   Genes: Gthg03271

233. R00732, EC 1.3.1.43, 1.3.1.79
   L-Arogenate + Nadide <=> CO2 + Reduced nicotinamide adenine dinucleotide + Tyrosine + H+  (cytosol)
   Genes: Gthg02386

234. R00758, EC 1.1.1.17
   D-Mannitol 1-phosphate + Nadide <=> Reduced nicotinamide adenine dinucleotide + Neuberg ester + H+  (cytosol)
   Genes: Gthg01277

235. R00875, EC 1.1.1.14, 1.1.1.15
   Nadide + D-Glucitol <=> Reduced nicotinamide adenine dinucleotide + H+ + Levulose  (cytosol)
   Genes: Gthg01045 or Gthg01043

236. R00936, EC 1.5.1.3
   Nadide + Tetrahydrofolate <=> 7,8-Dihydrofolic acid + Reduced nicotinamide adenine dinucleotide + H+  (cytosol)
   Genes: Gthg01504

237. R00939, EC 1.5.1.3
   NADP+ + Tetrahydrofolate <=> 7,8-Dihydrofolic acid + Reduced nicotinamide adenine dinucleotide phosphate + H+  (cytosol)
   Genes: Gthg01504

238. R02101, EC 2.1.1.45
   Deoxyuridine 5’-phosphate + 5,10-Methylene-THF <=> Thymidylic acid + 7,8-Dihydrofolic acid  (cytosol)
   Genes: Gthg01503

239. R01567, EC 2.7.1.21
   tRNA(Glu) + Deoxythymidine <=> Thymidylic acid + ADP  (cytosol)
   Genes: Gthg04104

240. R01569, EC 3.1.3.5, 3.1.3.35, 3.1.3.89
   H2O + Thymidylic acid <=> Deoxythymidine + Orthophosphoric acid  (cytosol)
   Genes: Gthg03294 or Gthg01523

241. R00943, EC 6.3.4.3
   tRNA(Glu) + Formic acid + Tetrahydrofolate <=> 10-Formyltetrahydrofolate + ADP + Orthophosphoric acid  (cytosol)
   Genes: Gthg01475

242. R00944, EC 3.5.1.10
   10-Formyltetrahydrofolate + H2O <=> Tetrahydrofolate + Formic acid  (cytosol)
   Genes: Gthg01627

243. R00424, EC 3.5.4.16
   GTP + H2O <=> 7,8-Dihydroneopterin 3’-triphosphate + Formic acid  (cytosol)
   Genes: Gthg02404

244. R04620, EC 3.1.3.1
   7,8-Dihydroneopterin 3’-triphosphate + 3 H2O <=> Dihydroneopterin + 3 Orthophosphoric acid  (cytosol)
   Genes: Gthg01289

245. R03504, EC 4.1.2.25
   Dihydroneopterin <=> Hydroxyacetaldehyde + 2-Amino-4-hydroxy-6-hydroxymethyl-7,8-dihydropteridine  (cytosol)
   Genes: Gthg03871

246. R01785, EC 4.1.2.19
   L-Xylulose 1-phosphate <=> 3-Hydroxy-2-oxopropyl phosphate + Hydroxyacetaldehyde  (cytosol)
   Genes: Gthg04444

247. R03066, EC 2.5.1.15
   2-Amino-4-hydroxy-6-hydroxymethyl-7,8-dihydropteridine + p-Aminobenzoate <=> 7,8-Dihydropteroate + H2O  (cytosol)
   Genes: Gthg03872

248. R02237, EC 6.3.2.12, 6.3.2.17
   tRNA(Glu) + 7,8-Dihydropteroate + Glutamate <=> 7,8-Dihydrofolic acid + ADP + Orthophosphoric acid  (cytosol)
   Genes: Gthg02878

249. R02235, EC 1.5.1.3
   Nadide + 7,8-Dihydrofolic acid <=> Folate + Reduced nicotinamide adenine dinucleotide + H+  (cytosol)
   Genes: Gthg01504

250. R00937, EC 1.5.1.3
   2 Nadide + Tetrahydrofolate <=> Folate + 2 Reduced nicotinamide adenine dinucleotide + 2 H+  (cytosol)
   Genes: Gthg01504

251. R00940, EC 1.5.1.3
   2 NADP+ + Tetrahydrofolate <=> Folate + 2 Reduced nicotinamide adenine dinucleotide phosphate + 2 H+  (cytosol)
   Genes: Gthg01504

252. R02236, EC 1.5.1.3
   7,8-Dihydrofolic acid + NADP+ <=> Folate + Reduced nicotinamide adenine dinucleotide phosphate + H+  (cytosol)
   Genes: Gthg01504

253. R01173, EC 1.2.1.57
   Butyryl-CoA + Reduced nicotinamide adenine dinucleotide phosphate + H+ <=> NADP+ + CoA-SH + Butyraldehyde  (cytosol)
   Genes: Gthg04017

254. R01172, EC 1.2.1.10, 1.2.1.57, 1.2.1.87
   Nadide + CoA-SH + Butyraldehyde <=> Butyryl-CoA + Reduced nicotinamide adenine dinucleotide + H+  (cytosol)
   Genes: Gthg00116 or Gthg04765 or Gthg02110 or Gthg04017 or Gthg01719

255. R01174, EC 2.3.1.19
   Butanoylphosphate + CoA-SH <=> Butyryl-CoA + Orthophosphoric acid  (cytosol)
   Genes: Gthg02582

256. R01175, EC 1.3.3.6, 1.3.8.1, 1.3.8.7, 1.3.99.-
   Butyryl-CoA + FAD <=> FADH2 + trans-But-2-enoyl-CoA  (cytosol)
   Genes: Gthg03318 or Gthg04759 or Gthg00530 or Gthg02147

257. R05595, EC 4.2.1.17
   H2O + trans-But-2-enoyl-CoA <=> 3-Hydroxybutanoyl-CoA  (cytosol)
   Genes: Gthg02239 or Gthg01064 or Gthg02240 or Gthg03320
   Note: manually changed C05116 achiral for C01144 is (S)

258. R05576, EC 1.1.1.157
   NADP+ + 3-Hydroxybutanoyl-CoA <=> Acetoacetyl coenzyme A + Reduced nicotinamide adenine dinucleotide phosphate + H+  (cytosol)
   Genes: Gthg04087 or Gthg02237 or Gthg00895 or Gthg01250

259. R01976, EC 1.1.1.157
   (S)-3-Hydroxybutyryl-CoA + NADP+ <=> Acetoacetyl coenzyme A + Reduced nicotinamide adenine dinucleotide phosphate + H+  (cytosol)
   Genes: Gthg04087 or Gthg02237 or Gthg00895 or Gthg01250

260. R01220, EC 1.5.1.5
   5,10-Methylene-THF + NADP+ <=> Reduced nicotinamide adenine dinucleotide phosphate + 5,10-Methenyltetrahydrofolate  (cytosol)
   Genes: Gthg02605

261. R01655, EC 3.5.4.9
   5,10-Methenyltetrahydrofolate + H2O <=> 10-Formyltetrahydrofolate + H+  (cytosol)
   Genes: Gthg02605

262. R01654, EC 6.3.2.12, 6.3.2.17
   tRNA(Glu) + Glutamate + 10-Formyltetrahydrofolate <=> (6R)-10-HCO-H4PteGlu2 + ADP + Orthophosphoric acid  (cytosol)
   Genes: Gthg02878

263. R01126, EC 3.1.3.5
   Inosine monophosphate + H2O <=> Inosine + Orthophosphoric acid  (cytosol)
   Genes: Gthg01523 or Gthg03294

264. R01515, EC 3.6.1.7
   D-Glycerate 1,3-diphosphate + H2O <=> 3-Phosphoglycerate + Orthophosphoric acid  (cytosol)
   Genes: Gthg04562

265. R01664, EC 3.1.3.5, 3.1.3.89
   Deoxycytidylate + H2O <=> 2’-Deoxycytidine + Orthophosphoric acid  (cytosol)
   Genes: Gthg03294 or Gthg01523

266. R01666, EC 2.7.1.74
   2’-Deoxycytidine + tRNA(Glu) <=> Deoxycytidylate + ADP  (cytosol)
   Genes: Gthg03940

267. R02485, EC 3.5.4.5
   2’-Deoxycytidine + H2O <=> 2-Deoxyuridine + Ammonia  (cytosol)
   Genes: Gthg02715

268. R02099, EC 2.7.1.21
   tRNA(Glu) + 2-Deoxyuridine <=> Deoxyuridine 5’-phosphate + ADP  (cytosol)
   Genes: Gthg04104

269. R02098, EC 2.7.4.4, 2.7.4.9
   tRNA(Glu) + Deoxyuridine 5’-phosphate <=> 2’-Deoxyuridine 5’-diphosphate + ADP  (cytosol)
   Genes: Gthg01606 or Gthg01607 or Gthg03920

270. R02331, EC 2.7.4.6
   2’-Deoxyuridine 5’-diphosphate + tRNA(Glu) <=> ADP + 2’-Deoxyuridine 5’-triphosphate  (cytosol)
   Genes: Gthg03789 or Gthg02398

271. R02332, EC 2.7.1.48
   Uridine + 2’-Deoxyuridine 5’-triphosphate <=> UMP + 2’-Deoxyuridine 5’-diphosphate  (cytosol)
   Genes: Gthg02779

272. R08856, EC 2.7.8.33
   di-trans,poly-cis-Undecaprenyl phosphate + UDP-N-acetyl-alpha-D-glucosamine <=> UMP + N-Acetyl-D-glucosaminyldiphosphoundecaprenol  (cytosol)
   Genes: Gthg00339 or Gthg03720 or Gthg03563 or Gthg04084 or Gthg03564

273. R02102, EC 3.1.3.5, 3.1.3.89
   Deoxyuridine 5’-phosphate + H2O <=> 2-Deoxyuridine + Orthophosphoric acid  (cytosol)
   Genes: Gthg03294 or Gthg01523

274. R01821, EC 2.4.1.1
   Orthophosphoric acid + (1,4-alpha-D-Glucosyl)n+1 <=> alpha-D-Glucose 1-phosphate  (cytosol)
   Genes: Gthg03135

275. R00955, EC 2.7.7.12
   UDP-glucose + alpha-D-Galactose 1-phosphate <=> alpha-D-Glucose 1-phosphate + UDP-D-galactopyranose  (cytosol)
   Genes: Gthg00000

276. R00291, EC 5.1.3.2
   UDP-glucose <=> UDP-D-galactopyranose  (cytosol)
   Genes: Gthg03565 or Gthg02333

277. R02111, EC 2.4.1.1
   Orthophosphoric acid + 1,4-alpha-D-Glucan <=> alpha-D-Glucose 1-phosphate + (1,4-alpha-D-Glucosyl)n+1  (cytosol)
   Genes: Gthg03135

278. R02110, EC 2.4.1.18
   (1,4-alpha-D-Glucosyl)n+1 <=> 1,4-alpha-D-Glucan  (cytosol)
   Genes: Gthg03139

279. R02108, EC 3.2.1.1
   H2O + 1,4-alpha-D-Glucan <=> Dextrin  (cytosol)
   Genes: Gthg00251

280. R01791, EC 3.2.1.3, 3.2.1.10
   H2O + Dextrin <=> alpha-D-Glucose  (cytosol)
   Genes: Gthg00450 or Gthg00082

281. R00802, EC 3.2.1.20, 3.2.1.26, 3.2.1.48
   H2O + Cane sugar <=> alpha-D-Glucose + beta-Fruit sugar  (cytosol)
   Genes: Gthg00134 or Gthg04047

282. R00878, EC 5.3.1.5
   alpha-D-Glucose <=> Levulose  (cytosol)
   Genes: Gthg01371

283. R00307, EC 5.3.1.5
   Grape sugar <=> Levulose  (cytosol)
   Genes: Gthg01371

284. R00760, EC 2.7.1.1, 2.7.1.4
   tRNA(Glu) + Levulose <=> ADP + Neuberg ester  (cytosol)
   Genes: Gthg03629

285. R00765, EC 3.5.99.6
   H2O + D-Glucosamine phosphate <=> Ammonia + Neuberg ester  (cytosol)
   Genes: Gthg02478

286. R00771, EC 5.3.1.9
   Neuberg ester <=> Glucose 6-phosphate  (cytosol)
   Genes: Gthg03228 or Gthg00253

287. R00835, EC 1.1.1.49, 1.1.1.363
   NADP+ + Glucose 6-phosphate => Reduced nicotinamide adenine dinucleotide phosphate + 6-Phospho-D-glucono-1,5-lactone + H+  (cytosol)
   Genes: Gthg02546 or Gthg00255

288. R01224, EC 1.5.1.20
   5-Methyltetrahydrofolate + NADP+ <=> 5,10-Methylene-THF + Reduced nicotinamide adenine dinucleotide phosphate + H+  (cytosol)
   Genes: Gthg00270

289. R01221, EC 1.4.4.2, 1.8.1.4, 2.1.2.10
   Nadide + Tetrahydrofolate + Gly <=> 5,10-Methylene-THF + CO2 + Ammonia + Reduced nicotinamide adenine dinucleotide + H+  (cytosol)
   Genes: Gthg02223 or Gthg02579 or Gthg00564 or Gthg02643 or Gthg02642 or Gthg02641

290. R04125, EC 2.1.2.10
   Tetrahydrofolate + S-Aminomethyldihydrolipoylprotein <=> 5,10-Methylene-THF + [H Protein]-dihydrolipoyllysine + Ammonia  (cytosol)
   Genes: Gthg02643

291. R07168, EC 1.5.1.20
   5-Methyltetrahydrofolate + Nadide <=> 5,10-Methylene-THF + Reduced nicotinamide adenine dinucleotide + H+  (cytosol)
   Genes: Gthg00270

292. R01034, EC 1.1.1.6
   1,2,3-Propanetriol + Nadide <=> 1,3-Dihydroxyacetone + Reduced nicotinamide adenine dinucleotide + H+  (cytosol)
   Genes: Gthg01179 or Gthg00422

293. R01130, EC 1.1.1.205
   H2O + Inosine monophosphate + Nadide <=> Xanthylic acid + Reduced nicotinamide adenine dinucleotide + H+  (cytosol)
   Genes: Gthg03946

294. R01158, EC 1.1.1.23
   2 Nadide + H2O + L-Histidinol <=> (S)-alpha-Amino-1H-imidazole-4-propionic acid + 2 Reduced nicotinamide adenine dinucleotide + 2 H+  (cytosol)
   Genes: Gthg03429

295. R01163, EC 1.1.1.23
   L-Histidinal + Nadide + H2O <=> (S)-alpha-Amino-1H-imidazole-4-propionic acid + Reduced nicotinamide adenine dinucleotide + H+  (cytosol)
   Genes: Gthg03429

296. R01248, EC 1.5.1.2
   2-Pyrrolidinecarboxylic acid + Nadide <=> (S)-1-Pyrroline-5-carboxylate + Reduced nicotinamide adenine dinucleotide + H+  (cytosol)
   Genes: Gthg02543

297. R01388, EC 1.1.1.26, 1.1.1.29, 1.1.1.81
   Nadide + Glycerate <=> Hydroxypyruvic acid + Reduced nicotinamide adenine dinucleotide + H+  (cytosol)
   Genes: Gthg03271

298. R01392, EC 1.1.1.79, 1.1.1.81
   Glycerate + NADP+ <=> Hydroxypyruvic acid + Reduced nicotinamide adenine dinucleotide phosphate + H+  (cytosol)
   Genes: Gthg03271

299. R01251, EC 1.5.1.2
   NADP+ + 2-Pyrrolidinecarboxylic acid <=> (S)-1-Pyrroline-5-carboxylate + Reduced nicotinamide adenine dinucleotide phosphate + H+  (cytosol)
   Genes: Gthg02543

300. R01775, EC 1.1.1.3
   Reduced nicotinamide adenine dinucleotide phosphate + Aspartate beta-semialdehyde + H+ <=> 2-Amino-4-hydroxybutyric acid + NADP+  (cytosol)
   Genes: Gthg03270

301. R01986, EC 1.2.1.3
   4-Aminobutanal + NADP+ + H2O <=> 4-Aminobutanoic acid + Reduced nicotinamide adenine dinucleotide phosphate + H+  (cytosol)
   Genes: Gthg00424 or Gthg03623 or Gthg02238 or Gthg03217 or Gthg02250 or Gthg02106 or Gthg04522

302. R01648, EC 2.6.1.19
   4-Aminobutanoic acid + Oxoglutaric acid <=> 4-Oxobutanoate + Glutamate  (cytosol)
   Genes: Gthg01316 or Gthg01320

303. R01155, EC 2.6.1.29, 2.6.1.82
   Oxoglutaric acid + 1,4-Diaminobutane <=> 4-Aminobutanal + Glutamate  (cytosol)
   Genes: Gthg03562 or Gthg03232 or Gthg01100 or Gthg03236 or Gthg00536

304. R01716, EC 2.6.1.85
   (3R,4R)-3-[(1-Carboxyethenyl)oxy]-4-hydroxycyclohexa-1,5-diene-1-carboxylate + L-Glutamine <=> Glutamate + 4-Amino-4-deoxychorismate  (cytosol)
   Genes: Gthg03874 or Gthg03875
   Evidence: PMID 11975992

305. R05553, EC 4.1.3.38
   4-Amino-4-deoxychorismate <=> p-Aminobenzoate + Pyruvic acid  (cytosol)
   Genes: Gthg03873

306. R01286, EC 4.4.1.8
   H2O + L-Cystathionine <=> L-2-Amino-4-mercaptobutyric acid + Ammonia + Pyruvic acid  (cytosol)
   Genes: Gthg00381 or Gthg02771

307. R01287, EC 2.5.1.49
   O-Acetyl-L-homoserine + Hydrogen sulfide <=> L-2-Amino-4-mercaptobutyric acid + Ethanoic acid  (cytosol)
   Genes: Gthg04416 or Gthg03634 or Gthg00380

308. R01291, EC 4.4.1.21
   S-D-Ribosyl-L-homocysteine <=> L-2-Amino-4-mercaptobutyric acid + (4S)-4,5-Dihydroxypentan-2,3-dione  (cytosol)
   Genes: Gthg03109

309. R04405, EC 2.1.1.14
   Tetrahydropteroyltri-L-glutamate + L-2-Amino-4-mercaptobutyric acid <=> Tetrahydropteroyltri-L-glutamate + Methionine  (cytosol)
   Genes: Gthg00000

310. R00654, EC 4.4.1.11
   H2O + Methionine <=> 2-Oxobutyric acid + Methylmercaptan + Ammonia  (cytosol)
   Genes: Gthg02262 or Gthg03704

311. R08635, EC 4.4.1.11
   Methionine <=> 2-Ammoniobut-2-enoate + Methylmercaptan  (cytosol)
   Genes: Gthg02262 or Gthg03704

312. R08632, EC 4.4.1.1
   L-Cystathionine <=> 2-Ammoniobut-2-enoate + L-Cysteine  (cytosol)
   Genes: Gthg02771

313. R08637, EC 4.4.1.1, 4.4.1.2, 4.4.1.11
   2-Ammoniobut-2-enoate + H2O <=> 2-Oxobutyric acid + Ammonia  (cytosol)
   Genes: Gthg02262 or Gthg02771 or Gthg03704

314. R01001, EC 4.4.1.1
   L-Cystathionine + H2O <=> 2-Oxobutyric acid + Ammonia + L-Cysteine  (cytosol)
   Genes: Gthg02771

315. R00896, EC 2.6.1.1
   L-Cysteine + Oxoglutaric acid <=> 3-Mercaptopyruvate + Glutamate  (cytosol)
   Genes: Gthg02360 or Gthg00466

316. R03104, EC 1.1.1.27
   3-Mercaptopyruvate + Reduced nicotinamide adenine dinucleotide + H+ <=> L-3-Mercaptolactate + Nadide  (cytosol)
   Genes: Gthg04668 or Gthg04669

317. R00104, EC 2.7.1.23
   Nadide + tRNA(Glu) <=> NADP+ + ADP  (cytosol)
   Genes: Gthg03033 or Gthg00351

318. R01505, EC 1.3.1.28
   Nadide + (2S,3S)-2,3-Dihydro-2,3-dihydroxybenzoate <=> 2,3-Dihydroxybenzoic acid + Reduced nicotinamide adenine dinucleotide + H+  (cytosol)
   Genes: Gthg03727

319. R01752, EC 1.2.1.3
   D-Glyceraldehyde + Nadide + H2O <=> Glycerate + Reduced nicotinamide adenine dinucleotide + H+  (cytosol)
   Genes: Gthg02250 or Gthg02238 or Gthg02106 or Gthg03217 or Gthg04522 or Gthg00424 or Gthg03623

320. R02047, EC 1.1.1.31
   3-Hydroxyisobutyrate + Nadide <=> 3-Oxo-2-methylpropanoate + Reduced nicotinamide adenine dinucleotide + H+  (cytosol)
   Genes: Gthg00526 or Gthg02057

321. R02964, EC 1.6.5.2
   Reduced nicotinamide adenine dinucleotide + H+ + Menaquinone <=> Reduced menaquinone + Nadide  (cytosol)
   Genes: Gthg00071 or Gthg01893 or Gthg01822

322. R03012, EC 1.1.1.23
   L-Histidinol + Nadide <=> L-Histidinal + Reduced nicotinamide adenine dinucleotide + H+  (cytosol)
   Genes: Gthg03429

323. R03317, EC 1.1.1.336
   2 Nadide + UDP-N-acetyl-D-mannosamine + H2O <=> UDP-N-acetyl-D-mannosaminouronate + 2 Reduced nicotinamide adenine dinucleotide + 2 H+  (cytosol)
   Genes: Gthg03584 or Gthg03581 or Gthg02474 or Gthg03583 or Gthg03603 or Gthg03582 or Gthg03574 or Gthg01267 or Gthg03229 or Gthg03580 or Gthg04017 or Gthg00496 or Gthg02532 or Gthg01434

324. R03544, EC 1.1.1.-
   n-Butanol + Nadide <=> Reduced nicotinamide adenine dinucleotide + Butyraldehyde + H+  (cytosol)
   Genes: Gthg02532 or Gthg03603 or Gthg01434 or Gthg03581 or Gthg03584 or Gthg01267 or Gthg03583 or Gthg00496 or Gthg03582 or Gthg03574 or Gthg03229 or Gthg02474 or Gthg03580 or Gthg04017

325. R03815, EC 1.8.1.4
   Nadide + [H Protein]-dihydrolipoyllysine <=> Reduced nicotinamide adenine dinucleotide + H+ + H-Protein-lipoyllysine  (cytosol)
   Genes: Gthg02223 or Gthg02579 or Gthg00564

326. R04198, EC 1.17.1.8
   delta1-Piperidine-2,6-dicarboxylate + Nadide <=> (2S,4S)-4-Hydroxy-2,3,4,5-tetrahydrodipicolinate + Reduced nicotinamide adenine dinucleotide + H+  (cytosol)
   Genes: Gthg02372

327. R04737, EC 1.1.1.35, 1.1.1.211
   Nadide + (S)-3-Hydroxyhexadecanoyl-CoA <=> 3-Oxopalmitoyl-CoA + Reduced nicotinamide adenine dinucleotide + H+  (cytosol)
   Genes: Gthg03320

328. R03991, EC 2.3.1.16, 2.3.1.155
   Myristoyl-CoA + Acetyl-CoA <=> 3-Oxopalmitoyl-CoA + CoA-SH  (cytosol)
   Genes: Gthg02236 or Gthg00896 or Gthg03319

329. R01177, EC 2.3.1.9, 2.3.1.16
   Butyryl-CoA + Acetyl-CoA <=> 3-Ketohexanoyl-CoA + CoA-SH  (cytosol)
   Genes: Gthg02236 or Gthg04086 or Gthg03319 or Gthg01252 or Gthg00896

330. R04748, EC 1.1.1.35, 1.1.1.211
   Nadide + (S)-Hydroxyhexanoyl-CoA <=> 3-Ketohexanoyl-CoA + Reduced nicotinamide adenine dinucleotide + H+  (cytosol)
   Genes: Gthg03320

331. R04739, EC 1.1.1.35, 1.1.1.211
   (S)-3-Hydroxytetradecanoyl-CoA + Nadide <=> 3-Oxotetradecanoyl-CoA + Reduced nicotinamide adenine dinucleotide  (cytosol)
   Genes: Gthg03320

332. R03858, EC 2.3.1.16
   Lauroyl-CoA + Acetyl-CoA <=> 3-Oxotetradecanoyl-CoA + CoA-SH  (cytosol)
   Genes: Gthg03319 or Gthg02236 or Gthg00896

333. R03381, EC 1.2.1.-
   CoA-SH + (S)-Methylmalonate semialdehyde + Nadide => Reduced nicotinamide adenine dinucleotide + L-Methylmalonyl-CoA + H+  (cytosol)
   Genes: Gthg01271 or Gthg01006

334. R04741, EC 1.1.1.35, 1.1.1.211
   (S)-3-Hydroxydodecanoyl-CoA + Nadide <=> 3-Oxododecanoyl-CoA + Reduced nicotinamide adenine dinucleotide + H+  (cytosol)
   Genes: Gthg03320

335. R04742, EC 2.3.1.16
   Acetyl-CoA + Decanoyl-CoA <=> 3-Oxododecanoyl-CoA + CoA-SH  (cytosol)
   Genes: Gthg02236 or Gthg00896 or Gthg03319

336. R03778, EC 2.3.1.16
   Octanoyl-CoA + Acetyl-CoA <=> 3-Oxodecanoyl-CoA + CoA-SH  (cytosol)
   Genes: Gthg03319 or Gthg02236 or Gthg00896

337. R04743, EC 1.1.1.35, 1.1.1.211
   (S)-Hydroxydecanoyl-CoA + Nadide <=> 3-Oxodecanoyl-CoA + Reduced nicotinamide adenine dinucleotide + H+  (cytosol)
   Genes: Gthg03320

338. R04745, EC 1.1.1.35, 1.1.1.211
   Nadide + (S)-3-Hydroxycapryloyl-CoA <=> 3-Oxooctanoyl-CoA + Reduced nicotinamide adenine dinucleotide + H+  (cytosol)
   Genes: Gthg03320

339. R04747, EC 2.3.1.16
   Acetyl-CoA + Hexanoyl-CoA <=> 3-Oxooctanoyl-CoA + CoA-SH  (cytosol)
   Genes: Gthg03319 or Gthg00896 or Gthg02236

340. R04030, EC 6.2.1.26
   CoA-SH + tRNA(Glu) + 2-Succinylbenzoate <=> 2-Succinylbenzoyl-CoA + Diphosphoric acid + Adenosine 5’-monophosphate  (cytosol)
   Genes: Gthg03125 or Gthg01063

341. R04035, EC 3.6.1.31
   N1-(5-Phospho-D-ribosyl)-ATP + H2O <=> Diphosphoric acid + Phosphoribosyl-AMP  (cytosol)
   Genes: Gthg03424

342. R04230, EC 6.3.2.5
   L-Cysteine + D-4’-Phosphopantothenate + tRNA(Glu) <=> (R)-4’-Phosphopantothenoyl-L-cysteine + Diphosphoric acid + Adenosine 5’-monophosphate  (cytosol)
   Genes: Gthg00692

343. R04773, EC 6.1.1.10
   L-Selenomethionine + tRNA(Glu) <=> Selenomethionyl-tRNA(Met) + Diphosphoric acid + Adenosine 5’-monophosphate  (cytosol)
   Genes: Gthg03913

344. R05222, EC 2.7.7.62
   GTP + Adenosyl cobinamide phosphate <=> Diphosphoric acid + Adenosine-GDP-cobinamide  (cytosol)
   Genes: Gthg02466

345. R05555, EC 2.5.1.-
   (2E,6E)-Farnesyl diphosphate + delta3-Methyl-3-butenyl diphosphate <=> Diphosphoric acid + trans,trans,cis-Geranylgeranyl diphosphate  (cytosol)
   Genes: Gthg04388 or Gthg00595

346. R05578, EC 6.1.1.17, 6.1.1.24
   Glutamate + tRNA(Glu) <=> L-Glutamyl-tRNA(Glu) + Diphosphoric acid + Adenosine 5’-monophosphate  (cytosol)
   Genes: Gthg03835

347. R05613, EC 2.5.1.-
   delta3-Methyl-3-butenyl diphosphate + all-trans-Pentaprenyl diphosphate <=> Diphosphoric acid + all-trans-Hexaprenyl diphosphate  (cytosol)
   Genes: Gthg00595 or Gthg04388

348. R05617, EC 2.5.1.74
   all-trans-Octaprenyl diphosphate + 1,4-Dihydroxy-2-naphthoate <=> 2-Demethylmenaquinone + Diphosphoric acid + CO2  (cytosol)
   Genes: Gthg03131

349. R04993, EC 2.1.1.163
   2-Demethylmenaquinone + S-Adenosylmethionine <=> Menaquinone + S-Adenosylhomocysteine  (cytosol)
   Genes: Gthg02400

350. R03194, EC 2.1.1.107
   Uroporphyrinogen III + 2 S-Adenosylmethionine <=> Precorrin 2 + 2 S-Adenosylhomocysteine  (cytosol)
   Genes: Gthg01458 or Gthg04564 or Gthg03893

351. R03948, EC 2.1.1.130
   S-Adenosylmethionine + Precorrin 2 <=> Precorrin 3A + S-Adenosylhomocysteine + H+  (cytosol)
   Genes: Gthg01452

352. R05217, EC 1.14.13.83
   Precorrin 3A + Oxygen + Reduced nicotinamide adenine dinucleotide + H+ <=> Precorrin 3B + 9 Nadide + 9 H2O  (cytosol)
   Genes: Gthg02878

353. R05180, EC 2.1.1.131
   S-Adenosylmethionine + Precorrin 3B <=> Precorrin 4 + S-Adenosylhomocysteine  (cytosol)
   Genes: Gthg01446

354. R05181, EC 2.1.1.133
   Precorrin 4 + S-Adenosylmethionine <=> Precorrin 5 + S-Adenosylhomocysteine  (cytosol)
   Genes: Gthg01453

355. R05219, EC 2.1.1.152
   Precorrin 5 + 2 S-Adenosylmethionine + H2O <=> Precorrin 6X + Ethanoic acid + S-Adenosylhomocysteine  (cytosol)
   Genes: Gthg00000

356. R05150, EC 1.3.1.54
   Precorrin 6X + Reduced nicotinamide adenine dinucleotide phosphate + H+ <=> NADP+ + Precorrin 6Y  (cytosol)
   Genes: Gthg01448

357. R05149, EC 2.1.1.132
   Precorrin 6Y + 2 S-Adenosylmethionine <=> Precorrin-8X + CO2 + 2 S-Adenosylhomocysteine  (cytosol)
   Genes: Gthg01451

358. R05177, EC 5.4.99.61
   Precorrin-8X <=> Hydrogenobyrinate  (cytosol)
   Genes: Gthg01449

359. R05224, EC 6.3.5.9
   2 tRNA(Glu) + 2 H2O + Hydrogenobyrinate + 2 L-Glutamine <=> Hydrogenobyrinate a,c diamide + 2 ADP + 2 Orthophosphoric acid + 2 Glutamate  (cytosol)
   Genes: Gthg01455

360. R05227, EC 6.6.1.2
   Hydrogenobyrinate a,c diamide + Co(II) + tRNA(Glu) + H2O <=> Cobyrinate a,c-diamide + Orthophosphoric acid + ADP + H+  (cytosol)
   Genes: Gthg00000

361. R05218, EC 1.16.8.1
   2 Cobyrinate a,c-diamide + FMNH2 <=> 2 Cob(I)yrinic acid a,c-diamide + FMN + 2 H+  (cytosol)
   Genes: Gthg00000

362. R05220, EC 2.5.1.17
   tRNA(Glu) + Cob(I)yrinic acid a,c-diamide <=> Inorganic triphosphate + Adenosyl cobyrinate diamide  (cytosol)
   Genes: Gthg01459

363. R05225, EC 6.3.5.10
   4 tRNA(Glu) + 4 H2O + Adenosyl cobyrinate diamide + 4 L-Glutamine <=> Adenosylcobyric acid + 4 ADP + 4 Orthophosphoric acid + 4 Glutamate  (cytosol)
   Genes: Gthg01456

364. R06529, EC 6.3.1.10
   tRNA(Glu) + (R)-1-Aminopropan-2-yl phosphate + Adenosylcobyric acid <=> Adenosyl cobinamide phosphate + ADP + Orthophosphoric acid  (cytosol)
   Genes: Gthg02468

365. R05221, EC 2.7.1.156
   tRNA(Glu) + Adenosyl cobinamide <=> Adenosyl cobinamide phosphate + ADP  (cytosol)
   Genes: Gthg02466

366. R06558, EC 2.7.1.156
   Adenosyl cobinamide + GTP <=> Adenosyl cobinamide phosphate + Guanosine 5’-diphosphate  (cytosol)
   Genes: Gthg02466

367. R01845, EC 3.1.3.11, 3.1.3.37
   H2O + D-altro-Heptulose 1,7-biphosphate <=> Sedoheptulose 7-phosphate + Orthophosphoric acid  (cytosol)
   Genes: Gthg04101

368. R01843, EC 2.7.1.11
   Sedoheptulose 7-phosphate + tRNA(Glu) <=> ADP + D-altro-Heptulose 1,7-biphosphate  (cytosol)
   Genes: Gthg02999

369. R06863, EC 2.2.1.1
   Thiamin pyrophosphate + Sedoheptulose 7-phosphate <=> D-Ribose 5-phosphate + alpha,beta-Dihydroxyethyl-TPP  (cytosol)
   Genes: Gthg00906

370. R01054, EC 3.6.1.13, 3.6.1.21, 3.6.1.53, 3.6.1.-
   H2O + ADP-ribose <=> D-Ribose 5-phosphate + Adenosine 5’-monophosphate  (cytosol)
   Genes: Gthg00954 or Gthg02297 or Gthg02531 or Gthg02962 or Gthg00677 or Gthg04366 or Gthg03104 or Gthg04856 or Gthg03421 or Gthg02449 or Gthg04213 or Gthg00707 or Gthg00700 or Gthg00678

371. R01055, EC 3.2.-.-, 4.2.1.70
   D-Ribose 5-phosphate + Uracil <=> Pseudouridine 5’-phosphate + H2O  (cytosol)
   Genes: Gthg00662 or Gthg03077 or Gthg03778 or Gthg00352 or Gthg00791 or Gthg00077 or Gthg02487

372. R00160, EC 3.6.1.9, 3.6.1.18
   FAD + H2O <=> Adenosine 5’-monophosphate + FMN  (cytosol)
   Genes: Gthg02928

373. R00429, EC 2.7.6.5
   GTP + tRNA(Glu) <=> Guanosine 5’-triphosphate,3’-diphosphate + Adenosine 5’-monophosphate  (cytosol)
   Genes: Gthg02813

374. R00619, EC 2.7.6.2
   tRNA(Glu) + Thiamine <=> Adenosine 5’-monophosphate + Thiamin pyrophosphate  (cytosol)
   Genes: Gthg00702

375. R01083, EC 4.3.2.2
   N6-(1,2-Dicarboxyethyl)AMP <=> Fumarate + Adenosine 5’-monophosphate  (cytosol)
   Genes: Gthg04349

376. R01086, EC 4.3.2.1
   L-Argininosuccinic acid <=> Fumarate + L-Arginine  (cytosol)
   Genes: Gthg03015

377. R04559, EC 4.3.2.2
   1-(5’-Phosphoribosyl)-5-amino-4-(N-succinocarboxamide)-imidazole <=> Fumarate + 1-(5’-Phosphoribosyl)-5-amino-4-imidazolecarboxamide  (cytosol)
   Genes: Gthg04349

378. R04558, EC 2.4.2.-, 4.1.3.-
   Phosphoribulosyl-formimino-AICAR-phosphate + L-Glutamine <=> 1-(5’-Phosphoribosyl)-5-amino-4-imidazolecarboxamide + D-erythro-1-(Imidazol-4-yl)glycerol 3-phosphate + Glutamate  (cytosol)
   Genes: Gthg03425 or Gthg03427
   Evidence: PMID 11264293

379. R02282, EC 2.3.1.35
   Glutamate + N2-Acetyl-L-ornithine <=> N-Acetyl-L-glutamate + (S)-2,5-Diaminovaleric acid  (cytosol)
   Genes: Gthg00306

380. R00551, EC 3.5.3.1
   L-Arginine + H2O <=> Carbamide + (S)-2,5-Diaminovaleric acid  (cytosol)
   Genes: Gthg03751

381. R00669, EC 3.5.1.14, 3.5.1.16
   H2O + N2-Acetyl-L-ornithine <=> Ethanoic acid + (S)-2,5-Diaminovaleric acid  (cytosol)
   Genes: Gthg03683 or Gthg04424

382. R00897, EC 2.5.1.47, 2.5.1.65
   O3-Acetyl-L-serine + Hydrogen sulfide <=> Ethanoic acid + L-Cysteine  (cytosol)
   Genes: Gthg03634 or Gthg02772 or Gthg04416 or Gthg03876 or Gthg02061

383. R02059, EC 3.5.1.25
   N-Acetyl-D-glucosamine 6-phosphate + H2O <=> D-Glucosamine phosphate + Ethanoic acid  (cytosol)
   Genes: Gthg02479

384. R02060, EC 5.4.2.10
   D-Glucosamine phosphate <=> alpha-D-Glucosamine 1-phosphate  (cytosol)
   Genes: Gthg03746

385. R05332, EC 2.3.1.157
   Acetyl-CoA + alpha-D-Glucosamine 1-phosphate <=> N-Acetyl-alpha-D-glucosamine 1-phosphate + CoA-SH  (cytosol)
   Genes: Gthg03901

386. R04150, EC 4.1.3.36
   2-Succinylbenzoyl-CoA <=> 1,4-Dihydroxy-2-naphthoate + CoA-SH  (cytosol)
   Genes: Gthg03127 or Gthg01247

387. R04364, EC 2.3.1.89, 2.3.1.-
   H2O + Acetyl-CoA + delta1-Piperidine-2,6-dicarboxylate <=> CoA-SH + L-2-Acetamido-6-oxoheptanedioate  (cytosol)
   Genes: Gthg00548

388. R01197, EC 1.2.7.3
   2 Oxidized ferredoxin + Oxoglutaric acid + CoA-SH <=> Succinyl coenzyme A + CO2 + 2 H+ + 2 Reduced ferredoxin  (cytosol)
   Genes: Gthg00000

389. R00019, EC 1.12.7.2, 1.12.99.-
   2 H+ + 2 Reduced ferredoxin <=> 2 Oxidized ferredoxin + H2  (cytosol)
   Genes: Gthg01534

390. R00790, EC 1.7.7.1
   Ammonia + 2 H2O + 6 Oxidized ferredoxin <=> 6 Reduced ferredoxin + Nitrite + 6 H+  (cytosol)
   Genes: Gthg04566

391. R08689, EC 1.17.7.1
   2-C-Methyl-D-erythritol 2,4-cyclodiphosphate + 2 Reduced ferredoxin <=> 2 Oxidized ferredoxin + (E)-4-Hydroxy-3-methylbut-2-en-1-yl diphosphate + H2O  (cytosol)
   Genes: Gthg02689

392. R05884, EC 1.17.1.2
   H+ + Reduced nicotinamide adenine dinucleotide phosphate + (E)-4-Hydroxy-3-methylbut-2-en-1-yl diphosphate <=> delta3-Methyl-3-butenyl diphosphate + NADP+ + H2O  (cytosol)
   Genes: Gthg02701

393. R05611, EC 2.5.1.-
   delta3-Methyl-3-butenyl diphosphate + all-trans-Heptaprenyl diphosphate => Diphosphoric acid + all-trans-Octaprenyl diphosphate  (cytosol)
   Genes: Gthg00595 or Gthg04388

394. R05633, EC 2.7.7.60
   CTP + 2-C-Methyl-D-erythritol 4-phosphate <=> 4-(Cytidine 5’-diphospho)-2-C-methyl-D-erythritol + Diphosphoric acid  (cytosol)
   Genes: Gthg03837

395. R06447, EC 2.5.1.31
   (2E,6E)-Farnesyl diphosphate + 8 delta3-Methyl-3-butenyl diphosphate <=> 8 Diphosphoric acid + di-trans,poly-cis-Undecaprenyl diphosphate  (cytosol)
   Genes: Gthg00777

396. R07269, EC 2.5.1.-
   delta3-Methyl-3-butenyl diphosphate + ditrans,heptacis-Decaprenyl diphosphate <=> Diphosphoric acid + di-trans,poly-cis-Undecaprenyl diphosphate  (cytosol)
   Genes: Gthg00595 or Gthg04388

397. R07411, EC 2.5.1.-
   H2O + Protoheme IX + (2E,6E)-Farnesyl diphosphate <=> Heme O + Diphosphoric acid  (cytosol)
   Genes: Gthg04388 or Gthg00595

398. R07475, EC 2.5.1.81
   (2E,6E,10E)-3,7,11,15-Tetramethylhexadeca-2,6,10,14-tetraen-1-yl diphosphate + delta3-Methyl-3-butenyl diphosphate <=> all-trans-Pentaprenyl diphosphate + Diphosphoric acid  (cytosol)
   Genes: Gthg04388 or Gthg00595

399. R08748, EC 2.5.1.-
   trans,trans,cis-Geranylgeranyl diphosphate + delta3-Methyl-3-butenyl diphosphate <=> 2-cis,6-cis,10-trans,14-trans-Pentaprenyl diphosphate + Diphosphoric acid  (cytosol)
   Genes: Gthg00595 or Gthg04388

400. R08749, EC 2.5.1.-
   2-cis,6-cis,10-trans,14-trans-Pentaprenyl diphosphate + delta3-Methyl-3-butenyl diphosphate <=> di-trans,poly-cis-Hexaprenyl diphosphate + Diphosphoric acid  (cytosol)
   Genes: Gthg00595 or Gthg04388

401. R08750, EC 2.5.1.-
   delta3-Methyl-3-butenyl diphosphate + di-trans,poly-cis-Hexaprenyl diphosphate <=> di-trans,poly-cis-Heptaprenyl diphosphate + Diphosphoric acid  (cytosol)
   Genes: Gthg04388 or Gthg00595

402. R08751, EC 2.5.1.-
   delta3-Methyl-3-butenyl diphosphate + di-trans,poly-cis-Heptaprenyl diphosphate <=> di-trans,poly-cis-Octaprenyl diphosphate + Diphosphoric acid  (cytosol)
   Genes: Gthg04388 or Gthg00595

403. R08752, EC 2.5.1.-
   delta3-Methyl-3-butenyl diphosphate + di-trans,poly-cis-Octaprenyl diphosphate <=> di-trans,poly-cis-Nonaprenyl diphosphate + Diphosphoric acid  (cytosol)
   Genes: Gthg04388 or Gthg00595

404. R08753, EC 2.5.1.-
   delta3-Methyl-3-butenyl diphosphate + di-trans,poly-cis-Nonaprenyl diphosphate <=> ditrans,heptacis-Decaprenyl diphosphate + Diphosphoric acid  (cytosol)
   Genes: Gthg04388 or Gthg00595

405. R06178, EC 2.4.1.129
   Undecaprenyl-diphospho-N-acetylmuramoyl-(N-acetylglucosamine)-L-alanyl-gamma-D-glutamyl-L-lysyl-D-alanyl-D-alanine <=> [GlcNAc-(1⇢4)-Mur2Ac(oyl-L-Ala-g-D-Glu-L-Lys-D-Ala-D-Ala)]n+1-diphosphoundecaprenol + di-trans,poly-cis-Undecaprenyl diphosphate  (cytosol)
   Genes: Gthg03044 or Gthg00632

406. R05634, EC 2.7.1.148
   tRNA(Glu) + 4-(Cytidine 5’-diphospho)-2-C-methyl-D-erythritol <=> 2-Phospho-4-(cytidine 5’-diphospho)-2-C-methyl-D-erythritol + ADP  (cytosol)
   Genes: Gthg03905

407. R05637, EC 4.6.1.12
   2-Phospho-4-(cytidine 5’-diphospho)-2-C-methyl-D-erythritol <=> 2-C-Methyl-D-erythritol 2,4-cyclodiphosphate + Cytidine-5’-monophosphate  (cytosol)
   Genes: Gthg03836

408. R05612, EC 2.5.1.-
   all-trans-Hexaprenyl diphosphate + delta3-Methyl-3-butenyl diphosphate => all-trans-Heptaprenyl diphosphate + Diphosphoric acid  (cytosol)
   Genes: Gthg00595 or Gthg04388

409. R08209, EC 1.17.1.2
   (E)-4-Hydroxy-3-methylbut-2-en-1-yl diphosphate + Reduced nicotinamide adenine dinucleotide + H+ <=> Nadide + delta3-Methyl-3-butenyl diphosphate + H2O  (cytosol)
   Genes: Gthg02701

410. R09247, EC 2.5.1.30
   4 delta3-Methyl-3-butenyl diphosphate + (2E,6E)-Farnesyl diphosphate => all-trans-Heptaprenyl diphosphate + 4 Diphosphoric acid  (cytosol)
   Genes: Gthg02401 or Gthg02399

Subsystem: X